bin17.mdl (vicru93/Community-scale-metabolic-modelling-in-AD): One carbon pool by folate
Organism: an organism or community that the file does not name
11 reactions and 19 genes.
The model file names no subsystems; reactions are grouped by the subsystem or pathway that their identifiers have in BiGG, VMH, KEGG or MetaCyc, so a group may be only a fragment of its pathway.

1. 5-methyltetrahydrofolate:NADP+ oxidoreductase (rxn00910_c0), EC 1.5.1.20
   NADP + 5-Methyltetrahydrofolate <-> NADPH + H+ + 5-10-Methylenetetrahydrofolate  (cytosol)
   Genes: bin17.fa_assembly.RAST.CDS.936_mRNA and bin17.fa_assembly.RAST.CDS.936

2. 5,10-methylenetetrahydrofolate:NADP+ oxidoreductase (rxn00907_c0), EC 1.5.1.5
   NADP + 5-10-Methylenetetrahydrofolate <-> NADPH + 5-10-Methenyltetrahydrofolate  (cytosol)
   Genes: bin17.fa_assembly.RAST.CDS.1092

3. 5,10-Methenyltetrahydrofolate 5-hydrolase(decyclizing) (rxn01211_c0), EC 3.5.4.9
   H2O + 5-10-Methenyltetrahydrofolate <-> H+ + 10-Formyltetrahydrofolate  (cytosol)
   Genes: bin17.fa_assembly.RAST.CDS.1092

4. 5-Formiminotetrahydrofolate ammonia-lyase (cyclizing) (rxn01654_c0), EC 4.3.1.4
   NH3 + 5-10-Methenyltetrahydrofolate -> 2 H+ + 5-Formiminotetrahydrofolate  (cytosol)
   Genes: bin17.fa_assembly.RAST.CDS.421_mRNA and bin17.fa_assembly.RAST.CDS.1093_mRNA and bin17.fa_assembly.RAST.CDS.1093 and bin17.fa_assembly.RAST.CDS.421

5. rxn03005 (rxn03005_c0), EC 2.1.2.2
   2 H+ + Tetrahydrofolate + N-Formyl-GAR <-> H2O + 5-10-Methenyltetrahydrofolate + GAR  (cytosol)
   Genes: bin17.fa_assembly.RAST.CDS.696_mRNA and bin17.fa_assembly.RAST.CDS.696

6. S-Aminomethyldihydrolipoylprotein:(6S)-tetrahydrofolate aminomethyltransferase (ammonia-forming) (rxn01652_c0), EC 2.1.2.10
   H2O + 5-10-Methenyltetrahydrofolate <-> H+ + 5-Formyltetrahydrofolate  (cytosol)
   Genes: bin17.fa_assembly.RAST.CDS.1728 and bin17.fa_assembly.RAST.CDS.1728_mRNA

7. 5-Formyltetrahydrofolate cyclo-ligase (ADP-forming) (rxn01653_c0), EC 6.3.3.2
   ATP + 5-Formyltetrahydrofolate -> ADP + Phosphate + 5-10-Methenyltetrahydrofolate  (cytosol)
   Genes: bin17.fa_assembly.RAST.CDS.1293 and bin17.fa_assembly.RAST.CDS.1293_mRNA

8. 5-methyltetrahydrofolate:NAD+ oxidoreductase (rxn04954_c0), EC 1.5.1.20
   NAD + 5-Methyltetrahydrofolate <-> NADH + H+ + 5-10-Methylenetetrahydrofolate  (cytosol)
   Genes: bin17.fa_assembly.RAST.CDS.936_mRNA and bin17.fa_assembly.RAST.CDS.936

9. Formate:tetrahydrofolate ligase (ADP-forming) (rxn00690_c0), EC 6.3.4.3
   ATP + Formate + Tetrahydrofolate -> ADP + Phosphate + 10-Formyltetrahydrofolate  (cytosol)
   Genes: bin17.fa_assembly.RAST.CDS.2153_mRNA and bin17.fa_assembly.RAST.CDS.2153 and bin17.fa_assembly.RAST.CDS.1036 and bin17.fa_assembly.RAST.CDS.1036_mRNA

10. 5,6,7,8-Tetrahydrofolate:NADP+ oxidoreductase (rxn00686_c0), EC 1.5.1.3
   NADP + Tetrahydrofolate <-> NADPH + H+ + Dihydrofolate  (cytosol)
   Genes: bin17.fa_assembly.RAST.CDS.1785 and bin17.fa_assembly.RAST.CDS.1785_mRNA

11. Dihydrofolate:NADP+ oxidoreductase (rxn01602_c0), EC 1.5.1.3
   NADP + Dihydrofolate <-> NADPH + H+ + Folate  (cytosol)
   Genes: bin17.fa_assembly.RAST.CDS.1785 and bin17.fa_assembly.RAST.CDS.1785_mRNA